A KEGG organism pathway
Organism: Pasteurella multocida 36950 (Prokaryotes > Bacteria > other Gammaproteobacteria > Pasteurella)
Genes are placed on KEGG's reference pathway by orthology. The organism may not use every step.

Reaction sequence 1:
(1) Pyruvate => (S)-2-Acetolactate. (S)-2-Acetolactate + CO2 <=> 2 Pyruvate (R00226, EC 2.2.1.6). Catalysed by acetolactate synthase I/II/III large subunit: ilvI (Pmu_09560), ilvG (Pmu_18970); acetolactate synthase I/III small subunit: ilvH (Pmu_09550); acetolactate synthase II small subunit: ilvM (Pmu_18960).
(2) (S)-2-Acetolactate <=> 3-Hydroxy-3-methyl-2-oxobutanoic acid (R05071, EC 1.1.1.86). Catalysed by ketol-acid reductoisomerase: ilvC (Pmu_19450).
(3) 3-Hydroxy-3-methyl-2-oxobutanoic acid <=> (R)-2,3-Dihydroxy-3-methylbutanoate. (R)-2,3-Dihydroxy-3-methylbutanoate + NADP+ <=> 3-Hydroxy-3-methyl-2-oxobutanoic acid + NADPH + H+ (R04440, EC 1.1.1.86). Catalysed by ketol-acid reductoisomerase: ilvC.
* Alternative to steps 2-3: (S)-2-Acetolactate => (R)-2,3-Dihydroxy-3-methylbutanoate. (R)-2,3-Dihydroxy-3-methylbutanoate + NADP+ <=> (S)-2-Acetolactate + NADPH + H+ (R04439, EC 1.1.1.86). Catalysed by ketol-acid reductoisomerase: ilvC.
(4) (R)-2,3-Dihydroxy-3-methylbutanoate => 3-Methyl-2-oxobutanoic acid. (R)-2,3-Dihydroxy-3-methylbutanoate <=> 3-Methyl-2-oxobutanoic acid + H2O (R04441, EC 4.2.1.9). Catalysed by dihydroxy-acid dehydratase: ilvD (Pmu_18940).
(5) 3-Methyl-2-oxobutanoic acid => L-Valine. L-Valine + 2-Oxoglutarate <=> 3-Methyl-2-oxobutanoic acid + L-Glutamate (R01214, EC 2.6.1.42). Catalysed by branched-chain amino acid aminotransferase: ilvE (Pmu_06330).
(6) New starting compound: 2-Oxobutanoate => (S)-2-Aceto-2-hydroxybutanoate. Pyruvate + 2-Oxobutanoate <=> (S)-2-Aceto-2-hydroxybutanoate + CO2 (R08648, EC 2.2.1.6). Catalysed by acetolactate synthase I/II/III large subunit: ilvI, ilvG; acetolactate synthase I/III small subunit: ilvH; acetolactate synthase II small subunit: ilvM.
(7) (S)-2-Aceto-2-hydroxybutanoate <=> (R)-3-Hydroxy-3-methyl-2-oxopentanoate (R05069, EC 1.1.1.86). Catalysed by ketol-acid reductoisomerase: ilvC.
(8) (R)-3-Hydroxy-3-methyl-2-oxopentanoate <=> (R)-2,3-Dihydroxy-3-methylpentanoate. (R)-2,3-Dihydroxy-3-methylpentanoate + NADP+ <=> (R)-3-Hydroxy-3-methyl-2-oxopentanoate + NADPH + H+ (R05068, EC 1.1.1.86). Catalysed by ketol-acid reductoisomerase: ilvC.
(9) (R)-2,3-Dihydroxy-3-methylpentanoate => (S)-3-Methyl-2-oxopentanoic acid. (R)-2,3-Dihydroxy-3-methylpentanoate <=> (S)-3-Methyl-2-oxopentanoic acid + H2O (R05070, EC 4.2.1.9). Catalysed by dihydroxy-acid dehydratase: ilvD.
(10) (S)-3-Methyl-2-oxopentanoic acid => L-Isoleucine. L-Isoleucine + 2-Oxoglutarate <=> (S)-3-Methyl-2-oxopentanoic acid + L-Glutamate (R02199, EC 2.6.1.42). Catalysed by branched-chain amino acid aminotransferase: ilvE.

Reaction sequence 2:
(1) 3-Methyl-2-oxobutanoic acid + Acetyl-CoA => alpha-Isopropylmalate. alpha-Isopropylmalate + CoA <=> Acetyl-CoA + 3-Methyl-2-oxobutanoic acid + H2O (R01213, EC 2.3.3.13). Catalysed by 2-isopropylmalate synthase: leuA (Pmu_13810).
(2) alpha-Isopropylmalate <=> (2R,3S)-3-Isopropylmalate. alpha-Isopropylmalate <=> 2-Isopropylmaleate + H2O (R03968, EC 4.2.1.33). Catalysed by 3-isopropylmalate/(R)-2-methylmalate dehydratase large subunit: leuC (Pmu_13830); 3-isopropylmalate/(R)-2-methylmalate dehydratase small subunit: leuD (Pmu_13850). Then: (2R,3S)-3-Isopropylmalate <=> 2-Isopropylmaleate + H2O (R04001, EC 4.2.1.33). Catalysed by 3-isopropylmalate/(R)-2-methylmalate dehydratase large subunit: leuC; 3-isopropylmalate/(R)-2-methylmalate dehydratase small subunit: leuD.
(3) (2R,3S)-3-Isopropylmalate => 4-Methyl-2-oxopentanoate. (2R,3S)-3-Isopropylmalate + NAD+ <=> (2S)-2-Isopropyl-3-oxosuccinate + NADH + H+ (R04426, EC 1.1.1.85). Catalysed by 3-isopropylmalate dehydrogenase: leuB (Pmu_13820). Then: 4-Methyl-2-oxopentanoate + CO2 <=> (2S)-2-Isopropyl-3-oxosuccinate (R01652). Non-enzymatic.

Reaction sequence 3 (genes listed for only part of it):
(1) Pyruvate => (R)-2-Methylmalate. Reaction R07399. No gene is listed for this step.
(2) (R)-2-Methylmalate => 2-Methylmaleate. (R)-2-Methylmalate <=> 2-Methylmaleate + H2O (R03896, EC 4.2.1.35). Catalysed by 3-isopropylmalate/(R)-2-methylmalate dehydratase large subunit: leuC; 3-isopropylmalate/(R)-2-methylmalate dehydratase small subunit: leuD.
(3) 2-Methylmaleate => D-erythro-3-Methylmalate. 2-Methylmaleate + H2O <=> D-erythro-3-Methylmalate (R03898, EC 4.2.1.35). Catalysed by 3-isopropylmalate/(R)-2-methylmalate dehydratase large subunit: leuC; 3-isopropylmalate/(R)-2-methylmalate dehydratase small subunit: leuD.
(4) D-erythro-3-Methylmalate => 2-Oxobutanoate. 2-Oxobutanoate + CO2 + NADH + H+ <=> D-erythro-3-Methylmalate + NAD+ (R00994, EC 1.1.1.85). Catalysed by 3-isopropylmalate dehydrogenase: leuB.

Further reactions:
* L-Threonine => 2-Oxobutanoate. L-Threonine <=> 2-Oxobutanoate + Ammonia (R00996, EC 4.3.1.19). Catalysed by threonine dehydratase: ilvA (Pmu_18930).
* 3-Methyl-2-oxobutanoic acid <=> L-Valine. L-Valine + Pyruvate <=> 3-Methyl-2-oxobutanoic acid + L-Alanine (R01215, EC 2.6.1.66). Catalysed by alanine-synthesizing transaminase: Pmu_12700.
* L-Leucine <=> 4-Methyl-2-oxopentanoate. L-Leucine + 2-Oxoglutarate <=> 4-Methyl-2-oxopentanoate + L-Glutamate (R01090, EC 2.6.1.42). Catalysed by branched-chain amino acid aminotransferase: ilvE.

This pathway is Valine, leucine and isoleucine biosynthesis - Pasteurella multocida 36950.
KEGG pathway pmp00290
Class: Metabolism > Amino acid metabolism

Modules complete in this genome:
* Valine/isoleucine biosynthesis, pyruvate => valine / 2-oxobutanoate => isoleucine (M00019)
* Isoleucine biosynthesis, threonine => 2-oxobutanoate => isoleucine (M00570)
* Leucine biosynthesis, 2-oxoisovalerate => 2-oxoisocaproate (M00432)
